AGORA2 Bifidobacterium animalis subsp lactis HN019: Unassigned
Organism: Bifidobacterium animalis subsp lactis HN019
3 reactions and 2 genes.

- ATP + D-glycerate => 3-Phospho-D-glycerate + ADP + H+ in the cytosol. ATP:(R)-Glycerate 3-Phosphotransferase Ec:2.7.1.31, encoded by BIFLAC_RS00335.
- Isocitrate + NADP+ <=> oxalatosuccinate(3-) + H+ + NADPH in the cytosol. Isocitrate:NADP+ Oxidoreductase (Decarboxylating) Ec:1.1.1.42, encoded by BIFLAC_RS01795.
- oxalatosuccinate(3-) + H+ => 2-Oxoglutarate + CO2 in the cytosol. Oxalosuccinate:NADP+ Oxidoreductase (Decarboxylating) Ec:1.1.1.42, encoded by BIFLAC_RS01795.

Genes: BIFLAC_RS01795, BIFLAC_RS00335